Inositol phosphate metabolism in Lactobacillus casei UW4
Subsystem of AGORA2 Lactobacillus casei UW4, a genome-scale metabolic model of Lactobacillus casei UW4, version 2.01. It holds 4 reactions and 4 genes.
Reactions are grouped by the subsystem they have in other AGORA2 strains.

reaction | equation | compartment | EC | gene rule | PMID
HMR_6568: ATP:1D-Myo-Inositol-1, 3, 4, 6-Tetrakisphosphate 5-Phosphotransferase | ATP + myo-inositol 1,3,4,6-tetrakisphosphate(8-) → ADP + proton + myo-inositol 1,3,4,5,6-pentakisphosphate(10-) | cytoplasm | 2.7.1.140 | A3OG_RS0106725 or WP_003601407.1 | -
MI1PP: Myo-Inositol 1-Phosphatase | Water + 1D-myo-inositol 1-phosphate(2-) → myo-inositol + hydrogenphosphate | cytoplasm | 3.1.3.25 | WP_003598574.1 or A3OG_RS0100040 | -
MI3PP: Myo-Inositol 3-Phosphatase | Water + 1D-myo-inositol 3-phosphate(2-) → myo-inositol + hydrogenphosphate | cytoplasm | 3.1.3.25 | A3OG_RS0100040 or WP_003598574.1 | -
MI4PP: Myo-Inositol 4-Phosphatase | Water + 1D-myo-inositol 4-phosphate(2-) → myo-inositol + hydrogenphosphate | cytoplasm | 3.1.3.25 | A3OG_RS0100040 or WP_003598574.1 | -

Genes: A3OG_RS0106725, WP_003601407.1, WP_003598574.1, A3OG_RS0100040